metacyc_16_0_correct_with_REVERSE (sthiele/pyasp): Benzoate degradation
Organism: an organism or community that the file does not name
7 reactions.
The model file names no subsystems; reactions are grouped by the subsystem or pathway that their identifiers have in BiGG, VMH, KEGG or MetaCyc, so a group may be only a fragment of its pathway.

1. Benzene-1,2,4-triol:oxygen 1,2-oxidoreductase (decyclizing)
   1,2,4-benzenetriol: C6H6O3 + oxygen: O2 => 2 H+: H + 3-hydroxy-cis,cis-muconate: C6H4O5  (CCO-CYTOSOL)

2. benzoate,NADPH:oxygen oxidoreductase(4-hydroxylating)
   H+: H + oxygen: O2 + NADPH: C21H26N7O17P3 + benzoate: C7H5O2 <=> H2O: H2O + NADP+: C21H25N7O17P3 + 4-hydroxybenzoate: C7H5O3  (CCO-CYTOSOL)

3. rxn03873
   6-oxocyclohex-1-ene-1-carboxyl-CoA: C28H38N7O18P3S + 2 H2O: H2O => H+: H + 3-hydroxypimelyl-CoA: C28H41N7O20P3S  (CCO-CYTOSOL)

4. 2,3-Dihydroxybenzoate carboxy-lyase
   H+: H + 2,3-dihydroxybenzoate: C7H5O4 <=> CO2: CO2 + catechol: C6H6O2  (CCO-CYTOSOL)

5. Protocatechuate carboxy-lyase
   H+: H + protocatechuate: C7H5O4 <=> CO2: CO2 + catechol: C6H6O2  (CCO-CYTOSOL)

6. 3-Carboxy-2,5-dihydro-5-oxofuran-2-acetate lyase (decyclizing)
   3-carboxy-2,5-dihydro-5-oxofuran-2-acetate: C7H4O6 <=> H+: H + 3-carboxy-cis,cis-muconate: C7H3O6  (CCO-CYTOSOL)

7. rxn02746
   3-hydroxy-cis,cis-muconate: C6H4O5 => 2-maleylacetate: C6H4O5  (CCO-CYTOSOL)